eiAC560 (shakyawar/SupplMaterial_PhD): Transport, extracellular
Organism: Leishmania major strain Friedlin
22 reactions and 6 genes.
The model file names no subsystems; reactions are grouped by the subsystem or pathway that their identifiers have in BiGG, VMH, KEGG or MetaCyc, so a group may be only a fragment of its pathway.

- L Glutamine [extracellular] + H [extracellular] ⇌ H [cytoplasm] + L Glutamine [cytoplasm]. L-glutamine transport via diffusion, encoded by ((LmjF14.0320 or LmjF22.0230) or LmjF11.0520) or LmjF27.0670.
- Biotin [extracellular] + H [extracellular] ⇌ Biotin [cytoplasm] + H [cytoplasm]. BTNt2, no gene assigned.
- R Pantothenate [extracellular] + H [extracellular] ⇌ R Pantothenate [cytoplasm] + H [cytoplasm]. Pantothenate reversible transport via proton symport, no gene assigned.
- O2 [extracellular] ⇌ O2 [cytoplasm]. O2 transport  diffusion, no gene assigned.
- D Ribose [extracellular] + H [extracellular] → D Ribose [cytoplasm] + H [cytoplasm]. Ribose transport in via proton symporter, no gene assigned.
- Hypoxanthine [extracellular] + H [extracellular] → Hypoxanthine [cytoplasm] + H [cytoplasm]. HXANt2, no gene assigned.
- L Glutamate [extracellular] + H [extracellular] ⇌ L Glutamate [cytoplasm] + H [cytoplasm]. Glutamate transport via Na, H symport and K antiport, encoded by ((LmjF14.0320 or LmjF22.0230) or LmjF11.0520) or LmjF27.0670.
- H2O [cytoplasm] + ATP [cytoplasm] → ADP [cytoplasm] + Phosphate [cytoplasm] + H [extracellular]. ATPase  cytosolic (EC 3.6.3.6), encoded by LmjF18.1510 or LmjF18.1520.
- Nicotinate [extracellular] ⇌ Nicotinate [cytoplasm]. Nicotinic acid transport, no gene assigned.
- Thymine [cytoplasm] + H [extracellular] ⇌ Thymine [extracellular] + H [cytoplasm]. Thymine reversible transport via proton antiport, no gene assigned.
- Zymosterol [extracellular] ⇌ Zymosterol [cytoplasm]. Zymosterol reversible transport, no gene assigned.
- Pyruvate [extracellular] + H [extracellular] ⇌ H [cytoplasm] + Pyruvate [cytoplasm]. Pyruvate transport in via proton symport, no gene assigned.
- L Aspartate [extracellular] + H [extracellular] ⇌ H [cytoplasm] + L Aspartate [cytoplasm]. L-aspartate transport via Na, H symport and K antiport, encoded by ((LmjF14.0320 or LmjF22.0230) or LmjF11.0520) or LmjF27.0670.
- Urea [extracellular] ⇌ Urea [cytoplasm]. Urea transport via facilitate diffusion, no gene assigned.
- Hydrogen sulfide [cytoplasm] ⇌ Hydrogen sulfide [extracellular]. H2St, no gene assigned.
- Deoxyribose [extracellular] + H2O [cytoplasm] + ATP [cytoplasm] → Deoxyribose [cytoplasm] + ADP [cytoplasm] + Phosphate [cytoplasm] + H [cytoplasm]. Deoxyribose transport via ABC system, no gene assigned.
- Ergosterol [extracellular] ⇌ Ergosterol [cytoplasm]. Ergosterol reversible transport, no gene assigned.
- CO2 [extracellular] ⇌ CO2 [cytoplasm]. CO2 transporter via diffusion, no gene assigned.
- D Mannose [extracellular] + H [extracellular] → D Mannose [cytoplasm] + H [cytoplasm]. D mannose transport in via proton symport, no gene assigned.
- Cholesterol [extracellular] ⇌ Cholesterol [cytoplasm]. Cholesterol efflux (ATP depedent), no gene assigned.
- Guanine [extracellular] + H [extracellular] → Guanine [cytoplasm] + H [cytoplasm]. GUAt2, no gene assigned.
- Ammonia [cytoplasm] ⇌ Ammonia [extracellular]. Nh3 transport, extracellular, no gene assigned.